A KEGG organism pathway
Organism: Caulobacter vibrioides CB15 (Prokaryotes > Bacteria > Alphaproteobacteria > Caulobacter)
Genes are placed on KEGG's reference pathway by orthology. The organism may not use every step.

Genes
- CC_3440: MutT/nudix family protein [K08311; EC 3.6.1.-]
- CC_1877: ribonuclease, Rne/Rng family protein [K08300; EC 3.1.26.12]
- CC_1724: enolase [K01689; EC 4.2.1.11]
- CC_0034: polyribonucleotide nucleotidyltransferase [K00962; EC 2.7.7.8]
- CC_0835: ATP-dependent RNA helicase, DEAD/DEAH box family [K11927; EC 5.6.2.7]
- CC_2453: exoribonuclease, VacB and RNase II family [K12573; EC 3.1.13.1]
- CC_3465: ATP-dependent DNA helicase RecQ [K03654; EC 5.6.2.4]
- CC_3760: transcription termination factor Rho [K03628]
- CC_1934: metallo-beta-lactamase family protein [K12574; EC 3.1.-.-]
- CC_0010: dnaK protein [K04043]
- CC_0685: chaperonin, 60 kDa [K04077; EC 5.6.1.7]
- CC_1745: host factor-I protein [K03666]
- CC_1710: polyphosphate kinase [K00937; EC 2.7.4.1]
- CC_3416: conserved hypothetical protein [K22468; EC 2.7.4.34]
- CC_0408: poly A polymerase family protein [K00970; EC 2.7.7.19]

Name of this pathway: RNA degradation - Caulobacter vibrioides CB15
KEGG pathway ccr03018
Class: Genetic Information Processing > Folding, sorting and degradation

The correct processing, quality control and turnover of cellular RNA molecules are critical to many aspects in the expression of genetic information. In eukaryotes, two major pathways of mRNA decay exist and both pathways are initiated by poly(A) shortening of the mRNA. In the 5' to 3' pathway, this is followed by decapping which then permits the 5' to 3' exonucleolytic degradation of transcripts. In the 3' to 5' pathway, the exosome, a large multisubunit complex, plays a key role. The exosome exists in archaeal cells, too. In bacteria, endoribonuclease E, a key enzyme involved in RNA decay and processing, organizes a protein complex called degradosome. RNase E or R interacts with the phosphate-dependent exoribonuclease polynucleotide phosphorylase, DEAD-box helicases, and additional factors in the RNA-degrading complex.
